Streptococcus_parasanguinis (ChildrenGutMicrobialGEMs): genome-scale metabolic model of Streptococcus parasanguinis

The model has 981 reactions, 896 metabolites and 0 genes. Metabolites by compartment: cytosol 810, extracellular 86.

Subsystems (reactions, genes):
- Reactions with no subsystem: 427, 0
- Exchange and demand reactions: 92, 0
- Purine metabolism: 54, 0
- Pyrimidine metabolism: 53, 0
- Fatty acid biosynthesis: 23, 0
- Porphyrin and chlorophyll metabolism: 22, 0
- Phenylalanine, tyrosine and tryptophan biosynthesis: 18, 0
- Glycolysis / Gluconeogenesis: 17, 0
- Amino sugar and nucleotide sugar metabolism: 15, 0
- Folate biosynthesis: 15, 0
- Glycine, serine and threonine metabolism: 13, 0
- Pantothenate and CoA biosynthesis: 13, 0
- Pentose phosphate pathway: 13, 0
- Galactose metabolism: 12, 0
- Nicotinate and nicotinamide metabolism: 12, 0
- Cysteine and methionine metabolism: 11, 0
- Ubiquinone and other terpenoid-quinone biosynthesis: 11, 0
- Valine, leucine and isoleucine biosynthesis: 9, 0
- One carbon pool by folate: 9, 0
- Terpenoid backbone biosynthesis: 9, 0
- Riboflavin metabolism: 9, 0
- Lysine biosynthesis: 8, 0
- Arginine and proline metabolism: 8, 0
- Alanine, aspartate and glutamate metabolism: 8, 0
- Pyruvate metabolism: 7, 0
- Streptomycin biosynthesis: 6, 0
- Starch and sucrose metabolism: 6, 0
- Peptidoglycan biosynthesis: 6, 0
- Thiamine metabolism: 6, 0
- Histidine metabolism: 5, 0
- Glutathione metabolism: 5, 0
- Glyoxylate and dicarboxylate metabolism: 5, 0
- Nitrogen metabolism: 5, 0
- Glycerophospholipid metabolism: 4, 0
- D-Glutamine and D-glutamate metabolism: 3, 0
- Glycerolipid metabolism: 3, 0
- Valine, leucine and isoleucine degradation: 3, 0
- Vitamin B6 metabolism: 3, 0
- Propanoate metabolism: 3, 0
- Tryptophan metabolism: 3, 0
- Taurine and hypotaurine metabolism: 2, 0
- Fructose and mannose metabolism: 2, 0
- Methane metabolism: 2, 0
- D-Alanine metabolism: 2, 0
- Inositol phosphate metabolism: 2, 0
- Phenylalanine metabolism: 2, 0
- Pentose and glucuronate interconversions: 2, 0
- Carbon fixation in photosynthetic organisms: 2, 0
- Lipoic acid metabolism: 1, 0
- Biosynthesis of siderophore group nonribosomal peptides: 1, 0
- Butanoate metabolism: 1, 0
- Butirosin and neomycin biosynthesis: 1, 0
- Benzoate degradation: 1, 0
- Biotin metabolism: 1, 0
- Synthesis and degradation of ketone bodies: 1, 0
- Tropane, piperidine and pyridine alkaloid biosynthesis: 1, 0
- Lysine degradation: 1, 0
- Fatty acid degradation: 1, 0
- beta-Alanine metabolism: 1, 0

Biomass reaction GramPositiveBiomass auto biomass: 41.2914 ATP + 0.0111956 dCTP + 0.00793966 CoA + 0.00180606 Stearoyllipoteichoic acid (n=24), linked, D-alanine substituted + 0.00180606 Stearoyllipoteichoic acid (n=24), linked, unsubstituted + 0.0156801 TTP + 0.113498 L-Methionine + 37.16 H2O + 0.267561 L-Alanine + 0.186842 L-Threonine + 0.307716 L-Valine + 0.00793966 Mg + 0.0424026 GTP + 0.00793966 ACP + 0.00793966 NAD + 0.00793966 NADP + 0.0111956 dGTP + 0.056954 L-Cysteine + 0.148326 L-Aspartate + 0.409331 Glycine + 0.00858713 Dianteisoheptadecanoylphosphatidylglycerol + 0.0261242 CTP + 0.161028 L-Proline + 0.00793966 K+ + 0.00793966 Zn2+ + 0.00180606 Bactoprenyl diphosphate + 0.00180606 Peptidoglycan polymer (n subunits) + 0.261005 L-Glutamate + 0.261005 L-Glutamine + 0.0156801 dATP + 0.00793966 GSH + 0.00793966 Spermidine + 0.00793966 Mn2+ + 0.34746 L-Leucine + 0.11104 L-Tyrosine + 0.00180606 Anteisoheptadecanoyllipoteichoic acid (n=24), linked, D-alanine substituted + 0.00180606 Anteisoheptadecanoyllipoteichoic acid (n=24), linked, unsubstituted + 0.00793966 Tetrahydrofolate + Protein biosynthesis + 0.00793966 5-Methyltetrahydrofolate + 0.00180606 Anteisoheptadecanoyllipoteichoic acid (n=24), linked, N-acetyl-D-glucosamine + 0.00793966 10-Formyltetrahydrofolate + 0.0282247 UTP + DNA replication + 0.148326 L-Asparagine + 0.00858713 Isoheptadecanoylcardiolipin (B. subtilis) + 0.00858713 Diisoheptadecanoylphosphatidylglycerol + 0.00793966 FAD + 0.00180606 Isoheptadecanoyllipoteichoic acid (n=24), linked, unsubstituted + 0.00180606 Isoheptadecanoyllipoteichoic acid (n=24), linked, D-alanine substituted + 0.00858713 Anteisoheptadecanoylcardiolipin (B. subtilis) + 0.0544956 L-Tryptophan + 0.216753 L-Serine + 0.193398 L-Arginine + 0.00180606 Stearoyllipoteichoic acid (n=24), linked, N-acetyl-D-glucosamine + 0.00793966 TPP + 0.00793966 Riboflavin + RNA transcription + 0.270429 L-Isoleucine + 0.176189 L-Phenylalanine + 0.00793966 Ubiquinone-8 + 0.00793966 Fe2+ + 0.00793966 fe3 + 0.0819482 L-Histidine + 0.00793966 Cl- + 0.323695 L-Lysine + 0.00793966 S-Adenosyl-L-methionine + 0.00793966 Heme + 0.00793966 Menaquinone 8 + 0.00180606 Isoheptadecanoyllipoteichoic acid (n=24), linked, N-acetyl-D-glucosamine + 0.00793966 Sulfate + 0.00793966 Cu2+ + 0.00793966 Co2+ + 0.00858713 Stearoylcardiolipin (B. subtilis) + 0.00858713 Phosphatidylglycerol dioctadecanoyl + 0.00793966 Putrescine + 0.00180606 Stearoyllipoteichoic acid (n=24), linked, glucose substituted + 0.00793966 2-Demethylmenaquinone 8 + 0.00858713 Diisoheptadecanoylphosphatidylethanolamine + 0.00858713 Dianteisoheptadecanoylphosphatidylethanolamine + 0.00793966 Siroheme + 0.00180606 Isoheptadecanoyllipoteichoic acid (n=24), linked, glucose substituted + 0.00180606 glycerol teichoic acid (n=45), linked, glucose substituted + 0.00180606 Anteisoheptadecanoyllipoteichoic acid (n=24), linked, glucose substituted + 0.00793966 Ca2+ + 0.00793966 Pyridoxal phosphate + 0.00180606 tcam + 0.00793966 Calomide + 0.00180606 glycerol teichoic acid (n=45), linked, D-ala substituted + 0.00858713 phosphatidylethanolamine dioctadecanoyl + 0.00180606 glycerol teichoic acid (n=45), linked, unsubstituted => 41.257 H+ + 41.257 ADP + 0.184898 PPi + 41.2491 Phosphate + 0.00722423 Peptidoglycan polymer (n-1 subunits) + 0.00793966 apo-ACP + 0.00793966 Dimethylbenzimidazole + 0.00793966 Cobinamide + Biomass